# Valine, leucine and isoleucine biosynthesis - Bartonella quintana Toulouse
KEGG pathway bqu00290
Organism: Bartonella quintana Toulouse (Prokaryotes > Bacteria > Alphaproteobacteria > Bartonella)
Derived from the reference map by orthology, which does not show that the pathway is active here.
Class: Metabolism > Amino acid metabolism

Valine/isoleucine biosynthesis, pyruvate => valine / 2-oxobutanoate => isoleucine (module M00019, partly present)
Step 1: Pyruvate => (S)-2-Acetolactate. Reaction R00226. No gene is listed for this step.
Step 2: (S)-2-Acetolactate <=> 3-Hydroxy-3-methyl-2-oxobutanoic acid (R05071, EC 1.1.1.86). Catalysed by ketol-acid reductoisomerase: ilvC (BQ08540).
Step 3: 3-Hydroxy-3-methyl-2-oxobutanoic acid <=> (R)-2,3-Dihydroxy-3-methylbutanoate. (R)-2,3-Dihydroxy-3-methylbutanoate + NADP+ <=> 3-Hydroxy-3-methyl-2-oxobutanoic acid + NADPH + H+ (R04440, EC 1.1.1.86). Catalysed by ketol-acid reductoisomerase: ilvC.
  Alternative to steps 2-3: (S)-2-Acetolactate => (R)-2,3-Dihydroxy-3-methylbutanoate. (R)-2,3-Dihydroxy-3-methylbutanoate + NADP+ <=> (S)-2-Acetolactate + NADPH + H+ (R04439, EC 1.1.1.86). Catalysed by ketol-acid reductoisomerase: ilvC.
Step 4: (R)-2,3-Dihydroxy-3-methylbutanoate => 3-Methyl-2-oxobutanoic acid. Reaction R04441. No gene is listed for this step.
Step 5: 3-Methyl-2-oxobutanoic acid => L-Valine. L-Valine + 2-Oxoglutarate <=> 3-Methyl-2-oxobutanoic acid + L-Glutamate (R01214, EC 2.6.1.42). Catalysed by branched-chain amino acid aminotransferase: ilvE (BQ07730).
Step 6: New starting compound: 2-Oxobutanoate => (S)-2-Aceto-2-hydroxybutanoate. Reaction R08648. No gene is listed for this step.
Step 7: (S)-2-Aceto-2-hydroxybutanoate <=> (R)-3-Hydroxy-3-methyl-2-oxopentanoate (R05069, EC 1.1.1.86). Catalysed by ketol-acid reductoisomerase: ilvC.
Step 8: (R)-3-Hydroxy-3-methyl-2-oxopentanoate <=> (R)-2,3-Dihydroxy-3-methylpentanoate. (R)-2,3-Dihydroxy-3-methylpentanoate + NADP+ <=> (R)-3-Hydroxy-3-methyl-2-oxopentanoate + NADPH + H+ (R05068, EC 1.1.1.86). Catalysed by ketol-acid reductoisomerase: ilvC.
Step 9: (R)-2,3-Dihydroxy-3-methylpentanoate => (S)-3-Methyl-2-oxopentanoic acid. Reaction R05070. No gene is listed for this step.
Step 10: (S)-3-Methyl-2-oxopentanoic acid => L-Isoleucine. L-Isoleucine + 2-Oxoglutarate <=> (S)-3-Methyl-2-oxopentanoic acid + L-Glutamate (R02199, EC 2.6.1.42). Catalysed by branched-chain amino acid aminotransferase: ilvE.

Further reactions
  L-Leucine <=> 4-Methyl-2-oxopentanoate. L-Leucine + 2-Oxoglutarate <=> 4-Methyl-2-oxopentanoate + L-Glutamate (R01090, EC 2.6.1.42). Catalysed by branched-chain amino acid aminotransferase: ilvE.
